biomass (sysbiolux/ISB705MetabolicNetworkModeling): Beta-Alanine metabolism
Organism: Homo sapiens
3 reactions and 4 genes.

1. "3-Aminopropanoate:2-Oxoglutarate Aminotransferase, Mitochondrial" (APAT2rm), EC 2.6.1.19, 2.6.1.55
   Oxoglutaric acid + beta-Alanine <-> L-Glutamic acid + Malonic semialdehyde  (mitochondrion)
   Genes: ABAT or ABAT

2. Nalpha- (Beta-Alanyl)-L-Histidine Hydrolase Ir (NBAHH_ir)
   H2O + Carnosine -> beta-Alanine + L-Histidine  (cytosol)
   Genes: CNDP1 or CNDP2

3. L-Histidine:Beta-Alanine Ligase (AMP-Forming) (r0283)
   ATP + beta-Alanine + L-Histidine -> Hydrogen Ion + Pyrophosphate + AMP + Carnosine  (cytosol)
   Genes: CARNS1